One subsystem of iCHO2291_ec (LewisLabUCSD/iCHO3K), a genome-scale metabolic model of an organism or community that the file does not name: 155 reactions and 67 genes (part 1 of 2).

1. UDP-GlcNAc:betaGal beta-1,3-N-acetylglucosaminyltransferase 3, Golgi apparatus, EC 2.4.1.146
   UDP-D-galactose(2-) + D-galactosyl-N-acylsphingosine → H+ + UDP + Digalactosylceramide  (Golgi)
   Genes: 100773213

2. dehydrodolichyl diphosphate synthase 1, EC 2.5.1.87
   16 Isopentenyl diphosphate + Farnesyl diphosphate → 16 Diphosphate(3-) + Dehydrodolichol diphosphate  (cytoplasm)
   Genes: 100767025

3. dehydrodolichol diphosphate phosphatase (uterus)
   H2O + Dehydrodolichol diphosphate → H+ + phosphate + Dehydrodolichol phosphate  (cytoplasm)

4. dehydrodolichol phosphate phosphatase (uterus)
   H2O + Dehydrodolichol phosphate → phosphate + Dehydrodolichol  (cytoplasm)

5. dehydrodolichol reductase (uterus), EC 1.3.1.94
   H+ + NADPH(-4) + Dehydrodolichol → NADP(-3) + Dolichol  (cytoplasm)
   Genes: 100770660

6. dolichol diffusion, human (uterus)
   Dolichol [endoplasmic_reticulum] ⇌ Dolichol [cytoplasm]

7. Dolichol kinase, EC 2.7.1.108
   CTP + Dolichol → H+ + CDP + dolichyl phosphate(2-)  (cytoplasm)
   Genes: 100768385

8. Dolichyl-phosphate D-mannosyltransferase (liver), EC 2.4.1.83
   GDP-alpha-D-mannose(2-) + dolichyl phosphate(2-) → GDP + Dolichyl phosphate D-mannose  (cytoplasm)
   Genes: 100689451 and 100689294 and 100689420

9. dolichol-phosphate mannose flippase (uterus)
   Dolichyl phosphate D-mannose [cytoplasm] → Dolichyl phosphate D-mannose [endoplasmic_reticulum]

10. dolichyl-phosphate-mannose-glycolipid alpha-mannosyltransferase (liver), EC 2.4.1.130
   Dolichyl phosphate D-mannose + (alpha-D-Mannosyl)4-beta-D-mannosyl-diacetylchitobiosyldiphosphodolichol → H+ + dolichyl phosphate(2-) + (alpha-D-Mannosyl)5-beta-D-mannosyl-diacetylchitobiosyldiphosphodolichol  (endoplasmic_reticulum)
   Genes: 100772003

11. dolichol phosphate flippase (uterus)
   dolichyl phosphate(2-) [endoplasmic_reticulum] → dolichyl phosphate(2-) [cytoplasm]

12. UDP-GlcNAc:dolichol-phosphate GlcNAc phosphotransferase (liver), EC 2.7.8.15
   dolichyl phosphate(2-) + UDP-N-acetyl-alpha-D-glucosamine(2-) → N-Acetyl-D-glucosaminyldiphosphodolichol + UMP(2-)  (cytoplasm)
   Genes: 100689054

13. UDP-GlcNAc:N-acetyl-D-glucosaminyl diphosphodolichol N-acetyl-D-glucosaminyltransferase, EC 2.4.1.141
   UDP-N-acetyl-alpha-D-glucosamine(2-) + N-Acetyl-D-glucosaminyldiphosphodolichol → H+ + N,N'-Diacetylchitobiosyldiphosphodolichol + UDP  (cytoplasm)
   Genes: (100773644) and (100754023)

14. GDPmannose:chitobiosyldiphosphodolichol beta-D-mannosyltransferase (liver), EC 2.4.1.142
   N,N'-Diacetylchitobiosyldiphosphodolichol + GDP-alpha-D-mannose(2-) → H+ + GDP + beta-D-Mannosyldiacetylchitobiosyldiphosphodolichol  (cytoplasm)
   Genes: 100773731

15. Glycolipid 1,3-alpha-D-mannosyltransferase (liver), EC 2.4.1.132
   GDP-alpha-D-mannose(2-) + beta-D-Mannosyldiacetylchitobiosyldiphosphodolichol → H+ + GDP + alpha-D-mannosyl-beta-D-mannosyl-diacylchitobiosyldiphosphodolichol  (cytoplasm)
   Genes: 100768412

16. Glycolipid 1,6-alpha-D-mannosyltransferase (uterus)
   GDP-alpha-D-mannose(2-) + alpha-D-mannosyl-beta-D-mannosyl-diacylchitobiosyldiphosphodolichol → H+ + GDP + (alpha-D-mannosyl)2-beta-D-mannosyl-diacetylchitobiosyldiphosphodolichol  (cytoplasm)

17. Glycolipid 1,2-alpha-D-mannosyltransferase, EC 2.4.1.131
   GDP-alpha-D-mannose(2-) + (alpha-D-mannosyl)2-beta-D-mannosyl-diacetylchitobiosyldiphosphodolichol → H+ + GDP + (alpha-D-mannosyl)3-beta-D-mannosyl-diacetylchitodiphosphodolichol  (cytoplasm)
   Genes: (100771009) or (100765573)

18. Glycolipid 1,2-alpha-D-mannosyltransferase, EC 2.4.1.131
   GDP-alpha-D-mannose(2-) + (alpha-D-mannosyl)3-beta-D-mannosyl-diacetylchitodiphosphodolichol → H+ + GDP + (alpha-D-Mannosyl)4-beta-D-mannosyl-diacetylchitobiosyldiphosphodolichol  (cytoplasm)
   Genes: (100771009) or (100765573)

19. m4mpdol flippase
   (alpha-D-Mannosyl)4-beta-D-mannosyl-diacetylchitobiosyldiphosphodolichol [cytoplasm] → (alpha-D-Mannosyl)4-beta-D-mannosyl-diacetylchitobiosyldiphosphodolichol [endoplasmic_reticulum]
   Genes: 100774638

20. UDPglucose:dolichyl-phosphate beta-D-glucosyltransferase (liver), EC 2.4.1.117
   dolichyl phosphate(2-) + UDPglucose → UDP + Dolichyl beta-D-glucosyl phosphate  (cytoplasm)
   Genes: 100769679

21. Dolichyl beta-D-glucosyl phosphate flippase (uterus)
   Dolichyl beta-D-glucosyl phosphate [cytoplasm] → Dolichyl beta-D-glucosyl phosphate [endoplasmic_reticulum]

22. Dolichyl-beta-D-glucosyl-phosphate dolichylphosphohydrolase (uterus), EC 3.1.4.48
   H2O + Dolichyl beta-D-glucosyl phosphate → H+ + dolichyl phosphate(2-) + D-glucose  (endoplasmic_reticulum)

23. Dolichol-phosphate phosphohydrolase, human (uterus), EC 3.1.3.51
   dolichyl phosphate(2-) + H2O → phosphate + Dolichol  (endoplasmic_reticulum)

24. dolichyl-phosphate-glucose-glycolipid alpha-glucosyltransferase (liver), EC 2.4.1.267
   Dolichyl beta-D-glucosyl phosphate + (alpha-D-Mannosyl)8-beta-D-mannosyl-diacetylchitobiosyldiphosphodolichol → H+ + dolichyl phosphate(2-) + alpha-D-Glucosyl-(alpha-D-mannosyl)8-beta-D-mannosyl-diacetylchitobiosyldiphosphodolichol  (endoplasmic_reticulum)
   Genes: 100753783

25. dolichyl-phosphate-glucose-glycolipid alpha-glucosyltransferase (liver), EC 2.4.1.265
   Dolichyl beta-D-glucosyl phosphate + alpha-D-Glucosyl-(alpha-D-mannosyl)8-beta-D-mannosyl-diacetylchitobiosyldiphosphodolichol → H+ + dolichyl phosphate(2-) + (alpha-D-Glucosyl)2-(alpha-D-mannosyl)8-beta-D-mannosyl-diacetylchitobiosyldiphosphodolichol  (endoplasmic_reticulum)
   Genes: 100766150

26. dolichyl-phosphate-glucose-glycolipid alpha-glucosyltransferase (liver), EC 2.4.1.256
   Dolichyl beta-D-glucosyl phosphate + (alpha-D-Glucosyl)2-(alpha-D-mannosyl)8-beta-D-mannosyl-diacetylchitobiosyldiphosphodolichol → H+ + dolichyl phosphate(2-) + (alpha-D-Glucosyl)3-(alpha-D-mannosyl)8-beta-D-mannosyl-diacetylchitobiosyldiphosphodolichol  (endoplasmic_reticulum)
   Genes: 100753866

27. Dolichyl-diphosphooligosaccharide:protein-L-asparagine oligopolysaccharidotransferase (liver), EC 2.4.99.18
   protein-linked asparagine residue (N-glycosylation site) + (alpha-D-Glucosyl)3-(alpha-D-mannosyl)8-beta-D-mannosyl-diacetylchitobiosyldiphosphodolichol → H+ + Dolichol diphosphate + (alpha-D-Glucosyl)3-(alpha-D-mannosyl)8-beta-D-mannosyl-diacetylchitobiosyl-L-asparagine (protein)  (endoplasmic_reticulum)
   Genes: 103158732 and 100755259 and 100767387 and 100762811 and 100759406 and 100765294 and 100751391 and 100752084

28. Dolichyl-diphosphate phosphohydrolase, human (liver), EC 3.6.1.43
   H2O + Dolichol diphosphate → H+ + dolichyl phosphate(2-) + phosphate  (endoplasmic_reticulum)
   Genes: 100761712

29. g3m8masn transport from endoplasmic reticulum to Golgi apparatus
   (alpha-D-Glucosyl)3-(alpha-D-mannosyl)8-beta-D-mannosyl-diacetylchitobiosyl-L-asparagine (protein) [endoplasmic_reticulum] → (alpha-D-Glucosyl)3-(alpha-D-mannosyl)8-beta-D-mannosyl-diacetylchitobiosyl-L-asparagine (protein) [Golgi]

30. Endomannosidase (glc3man-producing), Golgi apparatus, EC 3.2.1.130
   H2O + (alpha-D-Glucosyl)3-(alpha-D-mannosyl)8-beta-D-mannosyl-diacetylchitobiosyl-L-asparagine (protein) → (alpha-D-mannosyl)7-beta-D-mannosyl-diacetylchitobiosyl-L-asparagine, isoform A (protein) + glucose-1,2-(2)[glucose-1,3]-mannose oligosaccharide  (Golgi)
   Genes: 100682532

31. mannosyl-oligosaccharide 1,2-alpha-mannosidase, Golgi apparatus, EC 3.2.1.113
   H2O + (alpha-D-mannosyl)7-beta-D-mannosyl-diacetylchitobiosyl-L-asparagine, isoform A (protein) → D-Mannose + (alpha-D-mannosyl)6-beta-D-mannosyl-diacetylchitobiosyl-L-asparagine (protein)  (Golgi)
   Genes: 100761494

32. mannosyl-oligosaccharide 1,2-alpha-mannosidase, Golgi apparatus, EC 3.2.1.113
   H2O + (alpha-D-mannosyl)6-beta-D-mannosyl-diacetylchitobiosyl-L-asparagine (protein) → D-Mannose + (alpha-D-mannosyl)5-beta-D-mannosyl-diacetylchitobiosyl-L-asparagine (protein)  (Golgi)
   Genes: 100761494

33. mannosyl-oligosaccharide 1,2-alpha-mannosidase, Golgi apparatus, EC 3.2.1.113
   H2O + (alpha-D-mannosyl)5-beta-D-mannosyl-diacetylchitobiosyl-L-asparagine (protein) → D-Mannose + (alpha-D-mannosyl)4-beta-D-mannosyl-diacetylchitobiosyl-L-asparagine (protein)  (Golgi)
   Genes: (100767553) or (100770527) or (100761494)

34. alpha-1,3-mannosyl-glycoprotein 2-beta-N-acetylglucosaminyltransferase, EC 2.4.1.101
   UDP-N-acetyl-alpha-D-glucosamine(2-) + (alpha-D-mannosyl)4-beta-D-mannosyl-diacetylchitobiosyl-L-asparagine (protein) → H+ + UDP + (N-acetyl-D-glucosaminyl-(alpha-D-mannosyl)4-beta-D-mannosyl-diacetylchitobiosyl)-L-asparagine (protein)  (Golgi)
   Genes: 100682529

35. glycoprotein 6-alpha-L-fucosyltransferase, EC 2.4.1.68
   (N-acetyl-D-glucosaminyl-(alpha-D-mannosyl)4-beta-D-mannosyl-diacetylchitobiosyl)-L-asparagine (protein) + GDP-L-fucose(2-) → H+ + fnm4masn + GDP  (Golgi)
   Genes: 100751648

36. M1316M2g, EC 3.2.1.114
   H2O + fnm4masn → fnm2masn + 2 D-Mannose  (Golgi)
   Genes: 100757006

37. beta-N-acetylglucosaminylglycopeptide beta-1,4-galactosyltransferase, EC 2.4.1.38
   UDP-D-galactose(2-) + fnm2masn → H+ + UDP + lfnm2masn  (Golgi)
   Genes: (100689430) or (100689346) or (100689434) or (100689347)

38. M16NT1g, EC 2.4.1.143
   UDP-N-acetyl-alpha-D-glucosamine(2-) + fnm2masn → H+ + UDP + N4-{N-Acetyl-beta-D-glucosaminyl-(1,2)-alpha-D-mannosyl-(1,3)-[N-acetyl-beta-D-glucosaminyl-(1,2)-alpha-D-mannosyl-(1,6)]-beta-D-mannosyl-(1,4)-N-acetyl-beta-D-glucosaminyl-(1,4)-[alpha-L-fucosyl-(1,6)]-N-acetyl-beta-D-glucosaminyl}asparagine  (Golgi)
   Genes: 100753385

39. beta-N-acetylglucosaminylglycopeptide beta-1,4-galactosyltransferase, EC 2.4.1.38
   2 UDP-D-galactose(2-) + N4-{N-Acetyl-beta-D-glucosaminyl-(1,2)-alpha-D-mannosyl-(1,3)-[N-acetyl-beta-D-glucosaminyl-(1,2)-alpha-D-mannosyl-(1,6)]-beta-D-mannosyl-(1,4)-N-acetyl-beta-D-glucosaminyl-(1,4)-[alpha-L-fucosyl-(1,6)]-N-acetyl-beta-D-glucosaminyl}asparagine → 2 H+ + 2 UDP + {[galactosyl-(1,4)-N-Acetyl-glucosaminyl-(1,2)-mannosyl-(1,3)-],[N-acetyl-glucosaminyl-(1,2)-mannosyl-(1,6)-]mannosyl-(1,4)-N-acetyl-glucosaminyl-(1,4)-[fucosyl-(1,6)]-N-acetyl-glucosaminyl}asparagine  (Golgi)
   Genes: (100689430) or (100689346) or (100689434) or (100689347)

40. beta-galactoside alpha-2,6-sialyltransferase, EC 2.4.99.1
   2 CMP-N-acetyl-beta-neuraminate(2-) + {[galactosyl-(1,4)-N-Acetyl-glucosaminyl-(1,2)-mannosyl-(1,3)-],[N-acetyl-glucosaminyl-(1,2)-mannosyl-(1,6)-]mannosyl-(1,4)-N-acetyl-glucosaminyl-(1,4)-[fucosyl-(1,6)]-N-acetyl-glucosaminyl}asparagine → 2 H+ + 2 CMP + PA6  (Golgi)
   Genes: (100689389) or (100763756)

41. beta-N-acetylglucosaminylglycopeptide beta-1,4-galactosyltransferase, EC 2.4.1.38
   UDP-D-galactose(2-) + N4-{N-Acetyl-beta-D-glucosaminyl-(1,2)-alpha-D-mannosyl-(1,3)-[N-acetyl-beta-D-glucosaminyl-(1,2)-alpha-D-mannosyl-(1,6)]-beta-D-mannosyl-(1,4)-N-acetyl-beta-D-glucosaminyl-(1,4)-[alpha-L-fucosyl-(1,6)]-N-acetyl-beta-D-glucosaminyl}asparagine → H+ + UDP + lfn2m2masn  (Golgi)
   Genes: (100689430) or (100689346) or (100689434) or (100689347)

42. M13N4T1g, EC 2.4.1.146
   UDP-N-acetyl-alpha-D-glucosamine(2-) + N4-{N-Acetyl-beta-D-glucosaminyl-(1,2)-alpha-D-mannosyl-(1,3)-[N-acetyl-beta-D-glucosaminyl-(1,2)-alpha-D-mannosyl-(1,6)]-beta-D-mannosyl-(1,4)-N-acetyl-beta-D-glucosaminyl-(1,4)-[alpha-L-fucosyl-(1,6)]-N-acetyl-beta-D-glucosaminyl}asparagine → H+ + UDP + fn3m2masn  (Golgi)
   Genes: (100768637) or (100766200) or (100774333)

43. G14N4g, EC 2.4.1.38
   3 UDP-D-galactose(2-) + fn3m2masn → 3 H+ + 3 UDP + l3fn3m2masn  (Golgi)
   Genes: (100689347) or (100689430) or (100689434) or (100689346) or (100689435) or (100689438)

44. M13N14N3T2g, EC 2.4.1.146
   UDP-N-acetyl-alpha-D-glucosamine(2-) + l3fn3m2masn → H+ + UDP + nl3fn3m2masn  (Golgi)
   Genes: (100773213) or (100769077) or (100768656) or (100760456) or (100766691)

45. G14N9g, EC 2.4.1.38
   UDP-D-galactose(2-) + nl3fn3m2masn → H+ + UDP + lnl3fn3m2masn  (Golgi)
   Genes: (100689347) or (100689430) or (100689434) or (100689346) or (100689435) or (100689438)

46. S23TN10g, EC 2.4.99.4
   3 CMP-N-acetyl-beta-neuraminate(2-) + lnl3fn3m2masn → 3 H+ + 3 CMP + s3lnl3fn3m2masn  (Golgi)
   Genes: (100754088) or (100767717) or (100689187) or (100689440)

47. S23TN5g, EC 2.4.99.4
   3 CMP-N-acetyl-beta-neuraminate(2-) + l3fn3m2masn → 3 H+ + 3 CMP + s3l3fn3m2masn  (Golgi)
   Genes: (100754088) or (100767717) or (100689187) or (100689440)

48. M16N6T1g, EC 2.4.1.155
   UDP-N-acetyl-alpha-D-glucosamine(2-) + fn3m2masn → H+ + UDP + fn4m2masn  (Golgi)
   Genes: (100760162) or (100771275)

49. G14N6g, EC 2.4.1.38
   4 UDP-D-galactose(2-) + fn4m2masn → 4 H+ + 4 UDP + l4fn4m2masn  (Golgi)
   Genes: (100689347) or (100689430) or (100689434) or (100689346) or (100689435) or (100689438)

50. beta-N-acetylglucosaminylglycopeptide beta-1,4-galactosyltransferase, EC 2.4.1.38
   UDP-D-galactose(2-) + l4fn4m2masn → H+ + UDP + l5fn4m2masn  (Golgi)
   Genes: (100689430) or (100689346) or (100689434) or (100689347)

51. alpha-1,6-mannosyl-glycoprotein 4-beta-N-acetylglucosaminyltransferase, EC 2.4.1.145
   UDP-N-acetyl-alpha-D-glucosamine(2-) + l5fn4m2masn → H+ + UDP + l5fn5m2masn  (Golgi)
   Genes: 100760589

52. beta-N-acetylglucosaminylglycopeptide beta-1,4-galactosyltransferase, EC 2.4.1.38
   2 UDP-D-galactose(2-) + l4fn4m2masn → H+ + UDP + l6fn4m2masn  (Golgi)
   Genes: (100689430) or (100689346) or (100689434) or (100689347)

53. alpha-1,6-mannosyl-glycoprotein 4-beta-N-acetylglucosaminyltransferase, EC 2.4.1.145
   2 UDP-N-acetyl-alpha-D-glucosamine(2-) + l6fn4m2masn → 2 H+ + 2 UDP + l6fn6m2masn  (Golgi)
   Genes: 100760589

54. M13N14N3T4g, EC 2.4.1.146
   UDP-N-acetyl-alpha-D-glucosamine(2-) + l4fn4m2masn → H+ + UDP + nbl4fn4m2masn  (Golgi)
   Genes: (100773213) or (100769077) or (100768656) or (100760456) or (100766691)

55. G14N14g, EC 2.4.1.38
   UDP-D-galactose(2-) + nbl4fn4m2masn → H+ + UDP + lnbl4fn4m2masn  (Golgi)
   Genes: (100689347) or (100689430) or (100689434) or (100689346) or (100689435) or (100689438)

56. S23TN15g, EC 2.4.99.4
   4 CMP-N-acetyl-beta-neuraminate(2-) + lnbl4fn4m2masn → 4 H+ + 4 CMP + s4lnbl4fn4m2masn  (Golgi)
   Genes: (100754088) or (100767717) or (100689187) or (100689440)

57. M1613N1614N3T2g, EC 2.4.1.146
   2 UDP-N-acetyl-alpha-D-glucosamine(2-) + l4fn4m2masn → 2 H+ + 2 UDP + n2bdl4fn4m2masn  (Golgi)
   Genes: (100773213) or (100769077) or (100768656) or (100760456) or (100766691)

58. G14N18g, EC 2.4.1.38
   2 UDP-D-galactose(2-) + n2bdl4fn4m2masn → 2 H+ + 2 UDP + l2n2bdl4fn4m2masn  (Golgi)
   Genes: (100689347) or (100689430) or (100689434) or (100689346) or (100689435) or (100689438)

59. S23TN19g, EC 2.4.99.4
   4 CMP-N-acetyl-beta-neuraminate(2-) + l2n2bdl4fn4m2masn → 4 H+ + 4 CMP + s4l2n2bdl4fn4m2masn  (Golgi)
   Genes: (100754088) or (100767717) or (100689187) or (100689440)

60. M1613N3xN3T2g, EC 2.4.1.146
   3 UDP-N-acetyl-alpha-D-glucosamine(2-) + l4fn4m2masn → 3 H+ + 3 UDP + n3l4fn4m2masn  (Golgi)
   Genes: (100773213) or (100769077) or (100768656) or (100760456) or (100766691)

61. G14N20g, EC 2.4.1.38
   3 UDP-D-galactose(2-) + n3l4fn4m2masn → 3 H+ + 3 UDP + l3n3l4fn4m2masn  (Golgi)
   Genes: (100689347) or (100689430) or (100689434) or (100689346) or (100689435) or (100689438)

62. S23TN21g, EC 2.4.99.4
   4 CMP-N-acetyl-beta-neuraminate(2-) + l3n3l4fn4m2masn → 4 H+ + 4 CMP + s4l3n3l4fn4m2masn  (Golgi)
   Genes: (100754088) or (100767717) or (100689187) or (100689440)

63. M16N1216N3T2g, EC 2.4.1.146
   2 UDP-N-acetyl-alpha-D-glucosamine(2-) + l4fn4m2masn → 2 H+ + 2 UDP + n2cdl4fn4m2masn  (Golgi)
   Genes: (100773213) or (100769077) or (100768656) or (100760456) or (100766691)

64. G14N16g, EC 2.4.1.38
   2 UDP-D-galactose(2-) + n2cdl4fn4m2masn → 2 H+ + 2 UDP + l2n2cdl4fn4m2masn  (Golgi)
   Genes: (100689347) or (100689430) or (100689434) or (100689346) or (100689435) or (100689438)

65. S23TN17g, EC 2.4.99.4
   4 CMP-N-acetyl-beta-neuraminate(2-) + l2n2cdl4fn4m2masn → 4 H+ + 4 CMP + s4l2n2cdl4fn4m2masn  (Golgi)
   Genes: (100754088) or (100767717) or (100689187) or (100689440)

66. M16N12N3T2g, EC 2.4.1.146
   UDP-N-acetyl-alpha-D-glucosamine(2-) + l4fn4m2masn → H+ + UDP + ncl4fn4m2masn  (Golgi)
   Genes: (100773213) or (100769077) or (100768656) or (100760456) or (100766691)

67. G14N12g, EC 2.4.1.38
   UDP-D-galactose(2-) + ncl4fn4m2masn → H+ + UDP + lncl4fn4m2masn  (Golgi)
   Genes: (100689347) or (100689430) or (100689434) or (100689346) or (100689435) or (100689438)

68. S23TN13g, EC 2.4.99.4
   4 CMP-N-acetyl-beta-neuraminate(2-) + lncl4fn4m2masn → 4 H+ + 4 CMP + s4lncl4fn4m2masn  (Golgi)
   Genes: (100754088) or (100767717) or (100689187) or (100689440)

69. M16N16N3T2g, EC 2.4.1.146
   UDP-N-acetyl-alpha-D-glucosamine(2-) + l4fn4m2masn → H+ + UDP + ndl4fn4m2masn  (Golgi)
   Genes: (100773213) or (100769077) or (100768656) or (100760456) or (100766691)

70. G14N10g, EC 2.4.1.38
   UDP-D-galactose(2-) + ndl4fn4m2masn → H+ + UDP + lndl4fn4m2masn  (Golgi)
   Genes: (100689347) or (100689430) or (100689434) or (100689346) or (100689435) or (100689438)

71. S23TN11g, EC 2.4.99.4
   4 CMP-N-acetyl-beta-neuraminate(2-) + lndl4fn4m2masn → 4 H+ + 4 CMP + s4lndl4fn4m2masn  (Golgi)
   Genes: (100754088) or (100767717) or (100689187) or (100689440)

72. S23TN7g, EC 2.4.99.4
   4 CMP-N-acetyl-beta-neuraminate(2-) + l4fn4m2masn → 4 H+ + 4 CMP + s4l4fn4m2masn  (Golgi)
   Genes: (100754088) or (100767717) or (100689187) or (100689440)

73. M16N6T3g, EC 2.4.1.155
   UDP-N-acetyl-alpha-D-glucosamine(2-) + N4-{N-Acetyl-beta-D-glucosaminyl-(1,2)-alpha-D-mannosyl-(1,3)-[N-acetyl-beta-D-glucosaminyl-(1,2)-alpha-D-mannosyl-(1,6)]-beta-D-mannosyl-(1,4)-N-acetyl-beta-D-glucosaminyl-(1,4)-[alpha-L-fucosyl-(1,6)]-N-acetyl-beta-D-glucosaminyl}asparagine → H+ + UDP + fn3rm2masn  (Golgi)
   Genes: (100760162) or (100771275)

74. G14N5g, EC 2.4.1.38
   3 UDP-D-galactose(2-) + fn3rm2masn → 3 H+ + 3 UDP + l3fn3rm2masn  (Golgi)
   Genes: (100689347) or (100689430) or (100689434) or (100689346) or (100689435) or (100689438)

75. S23TN6g, EC 2.4.99.4
   3 CMP-N-acetyl-beta-neuraminate(2-) + l3fn3rm2masn → 3 H+ + 3 CMP + s3l3fn3rm2masn  (Golgi)
   Genes: (100754088) or (100767717) or (100689187) or (100689440)

76. M13N4T3g, EC 2.4.1.146
   UDP-N-acetyl-alpha-D-glucosamine(2-) + fn3rm2masn → H+ + UDP + fn4m2masn  (Golgi)
   Genes: (100768637) or (100766200) or (100774333)

77. mannosyl-oligosaccharide 1,3-1,6-alpha-mannosidase, EC 3.2.1.114
   2 H2O + (N-acetyl-D-glucosaminyl-(alpha-D-mannosyl)4-beta-D-mannosyl-diacetylchitobiosyl)-L-asparagine (protein) → (N-acetyl-D-glucosaminyl-(alpha-D-mannosyl)2-beta-D-mannosyl-diacetylchitobiosyl)-L-asparagine (protein) + 2 D-Mannose  (Golgi)
   Genes: (100757006) or (100764014)

78. glycoprotein 6-alpha-L-fucosyltransferase, EC 2.4.1.68
   GDP-L-fucose(2-) + (N-acetyl-D-glucosaminyl-(alpha-D-mannosyl)2-beta-D-mannosyl-diacetylchitobiosyl)-L-asparagine (protein) → H+ + GDP + fnm2masn  (Golgi)
   Genes: 100751648

79. beta-N-acetylglucosaminylglycopeptide beta-1,4-galactosyltransferase, EC 2.4.1.38
   UDP-D-galactose(2-) + (N-acetyl-D-glucosaminyl-(alpha-D-mannosyl)2-beta-D-mannosyl-diacetylchitobiosyl)-L-asparagine (protein) → H+ + UDP + lnm2masn  (Golgi)
   Genes: (100689430) or (100689346) or (100689434) or (100689347)

80. alpha-1,6-mannosyl-glycoprotein 2-beta-N-acetylglucosaminyltransferase, EC 2.4.1.143
   UDP-N-acetyl-alpha-D-glucosamine(2-) + (N-acetyl-D-glucosaminyl-(alpha-D-mannosyl)2-beta-D-mannosyl-diacetylchitobiosyl)-L-asparagine (protein) → H+ + UDP + ((N-acetyl-D-glucosaminyl)2-(alpha-D-mannosyl)2-beta-D-mannosyl-diacetylchitobiosyl)-L-asparagine (protein)  (Golgi)
   Genes: 100753385

81. glycoprotein 6-alpha-L-fucosyltransferase, EC 2.4.1.68
   GDP-L-fucose(2-) + ((N-acetyl-D-glucosaminyl)2-(alpha-D-mannosyl)2-beta-D-mannosyl-diacetylchitobiosyl)-L-asparagine (protein) → H+ + GDP + N4-{N-Acetyl-beta-D-glucosaminyl-(1,2)-alpha-D-mannosyl-(1,3)-[N-acetyl-beta-D-glucosaminyl-(1,2)-alpha-D-mannosyl-(1,6)]-beta-D-mannosyl-(1,4)-N-acetyl-beta-D-glucosaminyl-(1,4)-[alpha-L-fucosyl-(1,6)]-N-acetyl-beta-D-glucosaminyl}asparagine  (Golgi)
   Genes: 100751648

82. G14N1g, EC 2.4.1.38
   2 UDP-D-galactose(2-) + ((N-acetyl-D-glucosaminyl)2-(alpha-D-mannosyl)2-beta-D-mannosyl-diacetylchitobiosyl)-L-asparagine (protein) → 2 H+ + 2 UDP + de-Fuc, reducing GlcNAc removed, de-Sia form of PA6 (w/o peptide linkage)  (Golgi)
   Genes: (100689347) or (100689430) or (100689434) or (100689346) or (100689435) or (100689438)

Subsystem: N-GLYCAN SYNTHESIS